AGORA2 Enterococcus faecium E2883: Ubiquinone and other terpenoid-quinone biosynthesis
Organism: Enterococcus faecium E2883
20 reactions and 3 genes.

1. isochorismate synthase (ICHORS), EC 5.4.99.6
   chorismate <-> Isochorismate  (cytosol)
   MetaNetX MNXR3070

2. 2 succinyl 6 hydroxy 2 4 cyclohexadiene 1 carboxylate synthase (2S6HCC), EC 4.2.99.20, 2.2.1.9
   2-Oxoglutarate + proton + Isochorismate <-> 2-Succinyl-6-hydroxy-2,4-cyclohexadiene-1-carboxylate + Carbon dioxide + Pyruvate  (cytosol)
   MetaNetX MNXR27537

3. O-succinylbenzoate-CoA synthase (SUCBZS), EC 4.2.1.-
   2-Succinyl-6-hydroxy-2,4-cyclohexadiene-1-carboxylate -> Water + o-Succinylbenzoate  (cytosol)
   MetaNetX MNXR4945

4. o-succinylbenzoate-CoA ligase (SUCBZL), EC 6.2.1.26
   ATP + Coenzyme A + o-Succinylbenzoate -> AMP + Diphosphate + O-Succinylbenzoyl-CoA  (cytosol)
   MetaNetX MNXR4944

5. 1,4-dihydroxy-2-naphthoyl-CoA synthase (DHNAS)
   proton + O-Succinylbenzoyl-CoA -> 1,4-Dihydroxy-2-naphthoyl-CoA + Water  (cytosol)

6. 1,4-dihydroxy-2-naphthoyl-CoA hydrolase (NCOAH)
   1,4-Dihydroxy-2-naphthoyl-CoA + Water -> Coenzyme A + 1,4-Dihydroxy-2-naphthoate + proton  (cytosol)

7. 1,4-dihydroxy-2-naphthoate octaprenyltransferase (DHNAOT)
   1,4-Dihydroxy-2-naphthoate + all-trans-Octaprenyl diphosphate -> 2-Demethylmenaquinone 8 + Carbon dioxide + proton + Diphosphate  (cytosol)
   Genes: 1138922.3.2492.peg

8. S-adenosylmethione:2-demthylmenaquinone methyltransferase (menaquinone 8) (AMMQT8r)
   2-Demethylmenaquinone 8 + S-Adenosyl-L-methionine <-> S-Adenosyl-L-homocysteine + proton + Menaquinone 8  (cytosol)
   MetaNetX MNXR68360

9. S-adenosylmethione,2-demthylmenaquinone methyltransferase (menaquinone 7) (AMMQT72)
   S-Adenosyl-L-homocysteine + Menaquinol 7 + Nicotinamide adenine dinucleotide phosphate -> 2-Demethylmenaquinone 7 + S-Adenosyl-L-methionine + Nicotinamide adenine dinucleotide phosphate - reduced  (cytosol)
   MetaNetX MNXR93929

10. 1,4-dihydroxy-2-naphthoate polyprenyltransferase (DHNAOT7), EC 2.5.1.74
   2-Demethylmenaquinone 7 + Carbon dioxide + Nicotinamide adenine dinucleotide - reduced + Diphosphate -> 1,4-Dihydroxy-2-naphthoate + all-trans-Heptaprenyl diphosphate + Nicotinamide adenine dinucleotide  (cytosol)
   MetaNetX MNXR79883

11. 1,4-dihydroxy-2-naphthoate octaprenyltransferase (DHNAOT4), EC 2.5.1.74
   1,4-Dihydroxy-2-naphthoate + proton + all-trans-Octaprenyl diphosphate -> 2-Demethylmenaquinol 8 + Carbon dioxide + Diphosphate  (cytosol)
   MetaNetX MNXR55224

12. S-adenosylmethione:2-demthylmenaquinole methyltransferase (menaquinone 8) (AMMQLT8), EC 2.1.1.163
   2-Demethylmenaquinol 8 + S-Adenosyl-L-methionine -> S-Adenosyl-L-homocysteine + proton + Menaquinol 8  (cytosol)
   MetaNetX MNXR710

13. 3-Dimethylubiquinonol 3-methyltransferase (DMQMT), EC 2.1.1.64
   2-Octaprenyl-3-methyl-5-hydroxy-6-methoxy-1,4-benzoquinol + S-Adenosyl-L-methionine -> S-Adenosyl-L-homocysteine + proton + Ubiquinol-8  (cytosol)
   MetaNetX MNXR1632

14. 2-Octaprenyl-6-methoxy-benzoquinol methylase (OMBZLM), EC 2.1.1.201
   2-Octaprenyl-6-methoxy-1,4-benzoquinol + S-Adenosyl-L-methionine -> 2-Octaprenyl-3-methyl-6-methoxy- 1,4-benzoquinol + S-Adenosyl-L-homocysteine + proton  (cytosol)
   MetaNetX MNXR69584

15. 2-Octaprenyl-3-methyl-6-methoxy-1,4-benzoquinol hydroxylase (anaerobic) (OMMBLHX3), EC 1.14.13.-
   2-Octaprenyl-3-methyl-6-methoxy- 1,4-benzoquinol + 2 ATP + 3 Water + Nicotinamide adenine dinucleotide -> 2-Octaprenyl-3-methyl-5-hydroxy-6-methoxy-1,4-benzoquinol + 2 ADP + 3 proton + Nicotinamide adenine dinucleotide - reduced + 2 hydrogenphosphate  (cytosol)
   MetaNetX MNXR69587

16. naphthoate synthase (NPHS), EC 4.1.3.36
   O-Succinylbenzoyl-CoA -> Coenzyme A + 1,4-Dihydroxy-2-naphthoate  (cytosol)
   MetaNetX MNXR3857

17. 2-succinyl-5-enolpyruvyl-6-hydroxy-3-cyclohexene-1-carboxylic-acid synthase (SEPHCHS), EC 2.2.1.9
   2-Oxoglutarate + proton + Isochorismate -> 2-Succinyl-5-enolpyruvyl-6-hydroxy-3-cyclohexene-1-carboxylate + Carbon dioxide  (cytosol)
   Genes: 1138922.3.1534.peg
   MetaNetX MNXR57284

18. 2-octaprenyl-6-methoxyphenol hydroxylase (anaerobic) (OMPHHX3), EC 1.14.13.-
   2-Octaprenyl-6-methoxyphenol + 2 ATP + 3 Water + Nicotinamide adenine dinucleotide -> 2-Octaprenyl-6-methoxy-1,4-benzoquinol + 2 ADP + 3 proton + Nicotinamide adenine dinucleotide - reduced + 2 hydrogenphosphate  (cytosol)

19. Octaprenyl-hydroxybenzoate decarboxylase (OPHBDC), EC 4.1.1.-
   3-Octaprenyl-4-hydroxybenzoate + proton -> 2-Octaprenylphenol + Carbon dioxide  (cytosol)
   Genes: 1138922.3.92_6.peg
   MetaNetX MNXR3978

20. 2-Octaprenylphenol hydroxylase (anaerobic) (OPHHX3)
   2-Octaprenylphenol + 2 ATP + 3 Water + Nicotinamide adenine dinucleotide -> 2-Octaprenyl-6-hydroxyphenol + 2 ADP + 3 proton + Nicotinamide adenine dinucleotide - reduced + 2 hydrogenphosphate  (cytosol)
   MetaNetX MNXR3981

Genes: 1138922.3.2492.peg, 1138922.3.92_6.peg, 1138922.3.1534.peg